Histidine Metabolism in an organism or community that the file does not name
Subsystem of Lactocaseibacillus rhamnosus GG ATCC53103 (LGG) (RLChang-Lab/iGR413-LGG), a genome-scale metabolic model of an organism or community that the file does not name. It holds 6 reactions and 8 genes.

1. Phosphoribosyl-ATP pyrophosphatase (PRATPP), EC 3.6.1.31
   H2O + 1-(5-Phosphoribosyl)-ATP => Diphosphate + H+ + 1-(5-Phosphoribosyl)-AMP  (cytosol)
   Genes: A0A7S7FLX1 or A0A7S7FLT8
   Rhea 22828, 22829

2. 1-(5-phosphoribosyl)-5-[(5-phosphoribosylamino)methylideneamino)imidazole-4-carboxamide isomerase (PRMICI), EC 5.3.1.16
   1-(5-Phosphoribosyl)-5-(5-phosphoribosylamino)methylideneaminoimidazole-4-carboxamide <=> 5-(5-phospho-1-deoxyribulos-1-ylamino)methylideneamino-1-(5-phosphoribosyl)imidazole-4-carboxamide  (cytosol)
   Genes: A0A7S7FP62
   Rhea 15469, 15470

3. Phosphoribosylpyrophosphate synthetase (PRPPS), EC 2.7.6.1
   ATP + Alpha-D-Ribose 5-phosphate => AMP + H+ + 5-Phospho-alpha-D-ribose 1-diphosphate  (cytosol)
   Genes: A0A7S7FSI8 or A0A7S7FR25
   Rhea no_rhea

4. ATP phosphoribosyltransferase (ATPPRT), EC 2.4.2.17
   Diphosphate + 1-(5-Phosphoribosyl)-ATP <=> ATP + 5-Phospho-alpha-D-ribose 1-diphosphate  (cytosol)
   Genes: A0A7S7FPX5
   Rhea 18473, 18474

5. Histidinol-phosphatase, cytosol (HP), EC 3.1.3.15
   H2O + L-Histidinol phosphate => Phosphate + L-Histidinol  (cytosol)
   Genes: A0A7S7JG37
   Rhea 14465, 14466

6. histidinol dehydrogenase (HISTD), EC 1.1.1.23
   H2O + 2 NAD+ + L-Histidinol => 2 NADH + 3 H+ + L-Histidine  (cytosol)
   Genes: A0A7S7FP20
   Rhea 20641, 20642